One subsystem of Genome-scale model of Yarrowia lipolytica (Halion1/dFBA-Y.lipo), a genome-scale metabolic model of Yarrowia lipolytica CLIB122: 64 reactions and 27 genes.

reaction | equation | compartment | EC | gene rule | PMID
myo-inositol-1-phosphate synthase | D-glucose 6-phosphate_C6H13O9P → 1D-myo-inositol 1-phosphate_C6H11O9P | cytoplasm | - | YALI0B04312g | -
myo-inositol 1-phosphatase | H2O_H2O + 1D-myo-inositol 1-phosphate_C6H11O9P → phosphate_H3O4P + myo-inositol_C6H12O6 | cytoplasm | 3.1.3.25 | YALI0D04378g | -
4PP-IP5 depyrophosphorylation to IP6 | H2O_H2O + 4-diphospho-1D-myo-inositol pentakisphosphate_C6H19O27P7 ⇌ 2 H+_p+1 + phosphate_H3O4P + myo-inositol hexakisphosphate_C6H18O24P6 | cytoplasm | 3.6.1.52 | YALI0B13464g or YALI0A04675g | -
4PP-IP5 pyrophosphorylation to 4,5-PP2-IP4 | 2 H+_p+1 + 4-diphospho-1D-myo-inositol pentakisphosphate_C6H19O27P7 + ATP_C10H16N5O13P3 → H2O_H2O + 4,5-bis(diphospho)-1D-myo-inositol tetrakisphosphate_C6H20O30P8 + ADP_C10H15N5O10P2 | cytoplasm | - | YALI0F14025g | -
5PP-IP5 pyrophosphorylation to 4,5-PP2-IP4 | 2 H+_p+1 + phosphate_H3O4P + 5-diphospho-1D-myo-inositol pentakisphosphate_C6H6O27P7 ⇌ H2O_H2O + 4,5-bis(diphospho)-1D-myo-inositol tetrakisphosphate_C6H20O30P8 | cytoplasm | 2.7.4.24 | YALI0B13464g | -
5-diphosphoinositol-1,2,3,4,6-pentakisphosphate diphosphohydrolase | H2O_H2O + 5-diphospho-1D-myo-inositol pentakisphosphate_C6H6O27P7 → 2 H+_p+1 + phosphate_H3O4P + myo-inositol hexakisphosphate_C6H18O24P6 | cytoplasm | 3.6.1.52 | YALI0A04675g | -
5-diphosphoinositol-1,2,3,4,6-pentakisphosphate synthase | H+_p+1 + myo-inositol hexakisphosphate_C6H18O24P6 + ATP_C10H16N5O13P3 → ADP_C10H15N5O10P2 + 5-diphospho-1D-myo-inositol pentakisphosphate_C6H6O27P7 | cytoplasm | 2.7.4.21 | YALI0F14025g | -
5PP-IP5 pyrophosphorylation to 5,6-PP2-IP4 | 2 H+_p+1 + phosphate_H3O4P + 5-diphospho-1D-myo-inositol pentakisphosphate_C6H6O27P7 ⇌ H2O_H2O + 5,6-bis(diphospho)-1D-myo-inositol tetrakisphosphate_C6H20O30P8 | cytoplasm | 2.7.4.24 | YALI0B13464g | -
diphosphoinositol-1,3,4,6-tetrakisphosphate diphosphohydrolase | 3 H2O_H2O + 5,6-bis(diphospho)-1D-myo-inositol tetrakisphosphate_C6H20O30P8 → 6 H+_p+1 + 3 phosphate_H3O4P + myo-inositol 1,3,4,5,6-pentakisphosphate | cytoplasm | - | YALI0A04675g | -
6PP-IP5 depyrophosphorylation to IP6 | H2O_H2O + 6-diphospho-1D-myo-inositol pentakisphosphate_C6H19O27P7 ⇌ 2 H+_p+1 + phosphate_H3O4P + myo-inositol hexakisphosphate_C6H18O24P6 | cytoplasm | 3.6.1.52 | YALI0B13464g or YALI0A04675g | -
6PP-IP5 pyrophosphorylation to 5,6-PP2-IP4 | 2 H+_p+1 + ATP_C10H16N5O13P3 + 6-diphospho-1D-myo-inositol pentakisphosphate_C6H19O27P7 → H2O_H2O + ADP_C10H15N5O10P2 + 5,6-bis(diphospho)-1D-myo-inositol tetrakisphosphate_C6H20O30P8 | cytoplasm | - | YALI0F14025g | -
PI 4,5-P2 phospholipase C | H2O_H2O + 1-phosphatidyl-1D-myo-inositol 4,5-bisphosphate → H+_p+1 + diglyceride + 1D-myo-inositol 1,4,5-trisphosphate_C6H15O15P3 | cytoplasm | - | YALI0C04180g | -
diphosphoinositol-1,3,4,6-tetrakisphosphate synthase | 5 H+_p+1 + 2 phosphate_H3O4P + ATP_C10H16N5O13P3 + myo-inositol 1,3,4,5,6-pentakisphosphate → 2 H2O_H2O + ADP_C10H15N5O10P2 + 5,6-bis(diphospho)-1D-myo-inositol tetrakisphosphate_C6H20O30P8 | cytoplasm | 2.7.1.158 | YALI0F14025g | -
PI 3-P phosphatase | H2O_H2O + 1-phosphatidyl-1D-myo-inositol 3-phosphate → phosphate_H3O4P + 1-phosphatidyl-1D-myo-inositol | cytoplasm | - | YALI0D06413g | -
PI 4-P phosphatase | H2O_H2O + 1-phosphatidyl-1D-myo-inositol 4-phosphate → phosphate_H3O4P + 1-phosphatidyl-1D-myo-inositol | cytoplasm | - | YALI0D06413g | -
PI 3,5-P2 phosphatase | H2O_H2O + 1-phosphatidyl-1D-myo-inositol 3,5-bisphosphate → phosphate_H3O4P + 1-phosphatidyl-1D-myo-inositol 3-phosphate | cytoplasm | - | YALI0D06413g | -
PI 4,5-P2 phosphatase | H2O_H2O + 1-phosphatidyl-1D-myo-inositol 4,5-bisphosphate → phosphate_H3O4P + 1-phosphatidyl-1D-myo-inositol 4-phosphate | cytoplasm | - | YALI0D06413g | -
phosphatidylinositol 3-kinase | ATP_C10H16N5O13P3 + 1-phosphatidyl-1D-myo-inositol → 1-phosphatidyl-1D-myo-inositol 3-phosphate + ADP_C10H15N5O10P2 + H+_p+1 | vacuolar membrane | 2.7.1.137 | YALI0F09559g or YALI0E33774g | -
1-phosphatidylinositol-3-phosphate 5-kinase | 1-phosphatidyl-1D-myo-inositol 3-phosphate + ATP_C10H16N5O13P3 → 1-phosphatidyl-1D-myo-inositol 3,5-bisphosphate + ADP_C10H15N5O10P2 + H+_p+1 | vacuolar membrane | 2.7.1.150 | YALI0E29161g | -
PI 3,5-P2 phosphatase | 1-phosphatidyl-1D-myo-inositol 3,5-bisphosphate + H2O_H2O → 1-phosphatidyl-1D-myo-inositol 3-phosphate + phosphate_H3O4P | vacuolar membrane | - | YALI0E33099g and YALI0B22682g | -
phosphatidylinositol 4-kinase | ATP_C10H16N5O13P3 + 1-phosphatidyl-1D-myo-inositol → ADP_C10H15N5O10P2 + H+_p+1 + 1-phosphatidyl-1D-myo-inositol 4-phosphate | vacuolar membrane | 2.7.1.67 | YALI0A02453g | -
lysoPI acyltransferase, ER membrane | acyl-CoA + sn-2-acyl-1-lysophosphatidylinositol ⇌ coenzyme A_C21H36N7O16P3S + 1-phosphatidyl-1D-myo-inositol | endoplasmic reticulum membrane | - | YALI0F02937g | -
PI 3-P phosphatase | H2O_H2O + 1-phosphatidyl-1D-myo-inositol 3-phosphate → phosphate_H3O4P + 1-phosphatidyl-1D-myo-inositol | endoplasmic reticulum membrane | - | YALI0D05995g | -
PI 3-P phosphatase | H2O_H2O + 1-phosphatidyl-1D-myo-inositol 3-phosphate → phosphate_H3O4P + 1-phosphatidyl-1D-myo-inositol | Golgi membrane | - | YALI0D05995g | -
inositolphosphotransferase | mannosylinositol phosphorylceramide A (C24)_C54H106NO16P [Golgi] + 1-phosphatidyl-1D-myo-inositol [Golgi membrane] → inositol phosphomannosylinositol phosphoceramide A (C24)_C60H117NO24P2 [Golgi] + diglyceride [Golgi membrane] | several | 4.6.1.13 | YALI0E16434g | - Closed in the default model.
inositolphosphotransferase | mannosylinositol phosphorylceramide A (C26)_C56H110NO16P [Golgi] + 1-phosphatidyl-1D-myo-inositol [Golgi membrane] → inositol phosphomannosylinositol phosphoceramide A (C26)_C62H121NO24P2 [Golgi] + diglyceride [Golgi membrane] | several | 4.6.1.13 | YALI0E16434g | - Closed in the default model.
inositolphosphotransferase | mannosylinositol phosphorylceramide B' (C24)_C54H106NO17P [Golgi] + 1-phosphatidyl-1D-myo-inositol [Golgi membrane] → inositol phosphomannosylinositol phosphoceramide B' (C24)_C60H117NO25P2 [Golgi] + diglyceride [Golgi membrane] | several | 4.6.1.13 | YALI0E16434g | - Closed in the default model.
inositolphosphotransferase | mannosylinositol phosphorylceramide B' (C26)_C56H110NO17P [Golgi] + 1-phosphatidyl-1D-myo-inositol [Golgi membrane] → inositol phosphomannosylinositol phosphoceramide B' (C26)_C62H121NO25P2 [Golgi] + diglyceride [Golgi membrane] | several | 4.6.1.13 | YALI0E16434g | - Closed in the default model.
inositolphosphotransferase | mannosylinositol phosphorylceramide B (C24)_C54H106NO17P [Golgi] + 1-phosphatidyl-1D-myo-inositol [Golgi membrane] → inositol phosphomannosylinositol phosphoceramide B (C24)_C60H117NO25P2 [Golgi] + diglyceride [Golgi membrane] | several | 4.6.1.13 | YALI0E16434g | - Closed in the default model.
inositolphosphotransferase | mannosylinositol phosphorylceramide B (C26)_C56H110NO17P [Golgi] + 1-phosphatidyl-1D-myo-inositol [Golgi membrane] → inositol phosphomannosylinositol phosphoceramide B (C26)_C62H121NO25P2 [Golgi] + diglyceride [Golgi membrane] | several | 4.6.1.13 | YALI0E16434g | - Closed in the default model.
inositolphosphotransferase | mannosylinositol phosphorylceramide C (C24)_C54H106NO18P [Golgi] + 1-phosphatidyl-1D-myo-inositol [Golgi membrane] → inositol phosphomannosylinositol phosphoceramide C (C24)_C60H117NO26P2 [Golgi] + diglyceride [Golgi membrane] | several | 4.6.1.13 | YALI0E16434g | - Closed in the default model.
inositolphosphotransferase | mannosylinositol phosphorylceramide C (C26)_C56H110NO18P [Golgi] + 1-phosphatidyl-1D-myo-inositol [Golgi membrane] → inositol phosphomannosylinositol phosphoceramide C (C26)_C62H121NO26P2 [Golgi] + diglyceride [Golgi membrane] | several | 4.6.1.13 | YALI0E16434g | - Closed in the default model.
inositolphosphotransferase | mannosylinositol phosphorylceramide D (C24)_C54H106NO19P [Golgi] + 1-phosphatidyl-1D-myo-inositol [Golgi membrane] → inositol phosphomannosylinositol phosphoceramide D (C24)_C60H117NO27P2 [Golgi] + diglyceride [Golgi membrane] | several | 4.6.1.13 | YALI0E16434g | - Closed in the default model.
inositolphosphotransferase | mannosylinositol phosphorylceramide D (C26)_C56H110NO19P [Golgi] + 1-phosphatidyl-1D-myo-inositol [Golgi membrane] → inositol phosphomannosylinositol phosphoceramide D (C26)_C62H121NO27P2 [Golgi] + diglyceride [Golgi membrane] | several | 4.6.1.13 | YALI0E16434g | - Closed in the default model.
IPC synthase | ceramide-2'-(C24) [Golgi] + 1-phosphatidyl-1D-myo-inositol [Golgi membrane] → diglyceride [Golgi membrane] + inositol-P-ceramide B'-(C24) [Golgi] | several | 4.6.1.13 | YALI0E16434g | - Closed in the default model.
IPC synthase | ceramide-2'-(C26) [Golgi] + 1-phosphatidyl-1D-myo-inositol [Golgi membrane] → diglyceride [Golgi membrane] + inositol-P-ceramide B'-(C26) [Golgi] | several | 4.6.1.13 | YALI0E16434g | - Closed in the default model.
IPC synthase | ceramide-3-(C24) [Golgi] + 1-phosphatidyl-1D-myo-inositol [Golgi membrane] → diglyceride [Golgi membrane] + inositol-P-ceramide C-(C24) [Golgi] | several | 4.6.1.13 | YALI0E16434g | - Closed in the default model.
IPC synthase | ceramide-3-(C26) [Golgi] + 1-phosphatidyl-1D-myo-inositol [Golgi membrane] → diglyceride [Golgi membrane] + inositol-P-ceramide C-(C26) [Golgi] | several | 4.6.1.13 | YALI0E16434g | - Closed in the default model.
IPC synthase | ceramide-1-(C24) [Golgi] + 1-phosphatidyl-1D-myo-inositol [Golgi membrane] → diglyceride [Golgi membrane] + inositol-P-ceramide A-(C24) [Golgi] | several | 4.6.1.13 | YALI0E16434g | - Closed in the default model.
IPC synthase | ceramide-1-(C26) [Golgi] + 1-phosphatidyl-1D-myo-inositol [Golgi membrane] → diglyceride [Golgi membrane] + inositol-P-ceramide A-(C26) [Golgi] | several | 4.6.1.13 | YALI0E16434g | - Closed in the default model.
IPC synthase | ceramide-2-(C24) [Golgi] + 1-phosphatidyl-1D-myo-inositol [Golgi membrane] → diglyceride [Golgi membrane] + inositol-P-ceramide B-(C24) [Golgi] | several | 4.6.1.13 | YALI0E16434g | - Closed in the default model.
IPC synthase | ceramide-2-(C26) [Golgi] + 1-phosphatidyl-1D-myo-inositol [Golgi membrane] → diglyceride [Golgi membrane] + inositol-P-ceramide B-(C26) [Golgi] | several | 4.6.1.13 | YALI0E16434g | - Closed in the default model.
IPC synthase | ceramide-4-(C24) [Golgi] + 1-phosphatidyl-1D-myo-inositol [Golgi membrane] → diglyceride [Golgi membrane] + inositol-P-ceramide D-(C24) [Golgi] | several | 4.6.1.13 | YALI0E16434g | - Closed in the default model.
IPC synthase | ceramide-4-(C26) [Golgi] + 1-phosphatidyl-1D-myo-inositol [Golgi membrane] → diglyceride [Golgi membrane] + inositol-P-ceramide D-(C26) [Golgi] | several | 4.6.1.13 | YALI0E16434g | - Closed in the default model.
phosphatidylinositol 4-kinase | ATP_C10H16N5O13P3 + 1-phosphatidyl-1D-myo-inositol → H+_p+1 + ADP_C10H15N5O10P2 + 1-phosphatidyl-1D-myo-inositol 4-phosphate | Golgi membrane | 2.7.1.67 | YALI0B02376g or YALI0E15180g | -
PI 4-P phosphatase | H2O_H2O + 1-phosphatidyl-1D-myo-inositol 4-phosphate → phosphate_H3O4P + 1-phosphatidyl-1D-myo-inositol | Golgi membrane | - | YALI0D05995g | -
PI 4,5-P2 phosphatase | H2O_H2O + 1-phosphatidyl-1D-myo-inositol 4,5-bisphosphate → phosphate_H3O4P + 1-phosphatidyl-1D-myo-inositol 4-phosphate | endoplasmic reticulum membrane | - | YALI0F12177g | -
PI 4-P phosphatase | H2O_H2O + 1-phosphatidyl-1D-myo-inositol 4-phosphate → phosphate_H3O4P + 1-phosphatidyl-1D-myo-inositol | endoplasmic reticulum membrane | - | YALI0D05995g | -
phosphatidylinositol 4-kinase | ATP_C10H16N5O13P3 + 1-phosphatidyl-1D-myo-inositol → H+_p+1 + ADP_C10H15N5O10P2 + 1-phosphatidyl-1D-myo-inositol 4-phosphate | nucleus | 2.7.1.67 | YALI0B02376g | -
phosphatidylinositol-4-phosphate 5-kinase | ATP_C10H16N5O13P3 + 1-phosphatidyl-1D-myo-inositol 4-phosphate → H+_p+1 + ADP_C10H15N5O10P2 + 1-phosphatidyl-1D-myo-inositol 4,5-bisphosphate | nucleus | - | YALI0F23573g | -
PI 4,5-P2 phospholipase C | H2O_H2O + 1-phosphatidyl-1D-myo-inositol 4,5-bisphosphate → H+_p+1 + 1D-myo-inositol 1,4,5-trisphosphate_C6H15O15P3 + diglyceride | nucleus | - | YALI0C04180g | -
inositol-1,3,4,5,6-pentakisphosphate 2-kinase | ATP_C10H16N5O13P3 + H+_p+1 + myo-inositol 1,3,4,5,6-pentakisphosphate → ADP_C10H15N5O10P2 + myo-inositol hexakisphosphate_C6H18O24P6 | nucleus | 2.7.1.158 | YALI0E07161g | -
inositol-1,3,4,5-triphosphate 6-kinase, nucleus | ATP_C10H16N5O13P3 + H+_p+1 + 1D-myo-inositol 1,3,4,5-tetrakisphosphate → myo-inositol 1,3,4,5,6-pentakisphosphate + ADP_C10H15N5O10P2 | nucleus | - | YALI0B11286g | -
inositol-1,4,5,6- tetrakisphosphate 3-kinase, nucleus | ATP_C10H16N5O13P3 + H+_p+1 + 1D-myo-inositol 1,4,5,6-tetrakisphosphate → myo-inositol 1,3,4,5,6-pentakisphosphate + ADP_C10H15N5O10P2 | nucleus | 2.7.1.151 | YALI0B11286g | -
inositol-1,4,5-triphosphate 6-kinase, nucleus | ATP_C10H16N5O13P3 + H+_p+1 + 1D-myo-inositol 1,4,5-trisphosphate_C6H15O15P3 → ADP_C10H15N5O10P2 + 1D-myo-inositol 1,4,5,6-tetrakisphosphate | nucleus | 2.7.1.151 | YALI0B11286g | -
inositol-1,4,5-trisphosphate 3-kinase, nucleus | ATP_C10H16N5O13P3 + H+_p+1 + 1D-myo-inositol 1,4,5-trisphosphate_C6H15O15P3 → ADP_C10H15N5O10P2 + 1D-myo-inositol 1,3,4,5-tetrakisphosphate | nucleus | 2.7.1.127 | YALI0B11286g | -
1-phosphatidylinositol-3-phosphate 5-kinase | 1-phosphatidyl-1D-myo-inositol 3-phosphate + ATP_C10H16N5O13P3 → 1-phosphatidyl-1D-myo-inositol 3,5-bisphosphate + ADP_C10H15N5O10P2 + H+_p+1 | cell envelope | 2.7.1.150 | YALI0F23573g | -
PI 3,5-P2 phosphatase | 1-phosphatidyl-1D-myo-inositol 3,5-bisphosphate + H2O_H2O → 1-phosphatidyl-1D-myo-inositol 3-phosphate + phosphate_H3O4P | cell envelope | - | YALI0D06413g | -
PI 3-P phosphatase | 1-phosphatidyl-1D-myo-inositol 3-phosphate + H2O_H2O → phosphate_H3O4P + 1-phosphatidyl-1D-myo-inositol | cell envelope | - | YALI0D06413g | -
phosphatidylinositol 4-kinase | ATP_C10H16N5O13P3 + 1-phosphatidyl-1D-myo-inositol → ADP_C10H15N5O10P2 + H+_p+1 + 1-phosphatidyl-1D-myo-inositol 4-phosphate | cell envelope | 2.7.1.67 | YALI0E28153g or YALI0A02453g | -
phosphatidylinositol-4-phosphate 5-kinase | ATP_C10H16N5O13P3 + 1-phosphatidyl-1D-myo-inositol 4-phosphate → ADP_C10H15N5O10P2 + H+_p+1 + 1-phosphatidyl-1D-myo-inositol 4,5-bisphosphate | cell envelope | - | YALI0F23573g | -
PI 4,5-P2 phosphatase | H2O_H2O + 1-phosphatidyl-1D-myo-inositol 4,5-bisphosphate → phosphate_H3O4P + 1-phosphatidyl-1D-myo-inositol 4-phosphate | cell envelope | - | YALI0D06413g | -
PI 4-P phosphatase | H2O_H2O + 1-phosphatidyl-1D-myo-inositol 4-phosphate → phosphate_H3O4P + 1-phosphatidyl-1D-myo-inositol | cell envelope | - | YALI0D06413g | -
PI phospholipase B | H2O_H2O + 1-phosphatidyl-1D-myo-inositol → H+_p+1 + fatty acid + 1-acylglycerophosphoinositol | cell envelope | - | YALI0E16060g or YALI0D08206g or YALI0B01771g or YALI0E22462g | -

Subsystem: Inositol phosphate metabolism